Pathway: Tryptophan metabolism - Agrococcus sp. SL85
KEGG pathway agrs00380
Organism: Agrococcus sp. SL85 (Prokaryotes > Bacteria > Actinomycetota > Agrococcus)
The steps and any description are KEGG's general ones. This genome's genes are matched to them by orthology.
Only part of this genome's gene assignments is listed here.
Class: Metabolism > Amino acid metabolism

[Reactions]
* 2-Oxoadipate => Glutaryl-CoA. 2-Oxoadipate + CoA + NAD+ <=> Glutaryl-CoA + CO2 + NADH + H+ (R01933, EC 1.2.1.-). Catalysed by dihydrolipoyl dehydrogenase: lpdA (OVA14_10660).
